Model Exported from COBRA Toolbox (emilpaulitz/PCM): genome-scale metabolic model of an organism or community that the file does not name
File Zea_mays.pcm.v1.xml in the GitHub repository emilpaulitz/PCM.

The model has 1281 reactions, 1248 metabolites and 1447 genes. Metabolites by compartment: chloroplast 965, chloroplastMembrane 97, plastoglobuli 96, cytosol 77, outerChloroplastEnvelopeMembrane 12, thylakoidLumen 1.

Subsystems (reactions, genes):
- SLIME pseudo reaction: 210, 0
- Reactions with no subsystem: 92, 227
- transport: 82, 0
- export: 52, 0
- 2-Oxocarboxylic acid metabolism: 48, 81
- Purine metabolism: 47, 91
- Nucleotide metabolism: 42, 58
- fatty acid synthesis: 42, 20
- Carotenoid metabolism: 38, 21
- Cysteine and methionine metabolism: 31, 40
- Arginine and proline metabolism: 28, 78
- porphyrin and chlorophyll metabolism: 27, 33
- Pyrimidine metabolism: 26, 137
- import: 25, 0
- Alanine, aspartate and glutamate metabolism: 23, 53
- Starch and sucrose metabolism: 23, 46
- Valine, leucine and isoleucine biosynthesis: 21, 26
- terpenoid backbone biosynthesis: 21, 38
- exchange: 21, 0
- Pyruvate metabolism: 19, 44
- Calvin-Benson cycle: 19, 59
- Aminoacyl-tRNA biosynthesis: 19, 4
- Glycine, serine and threonine metabolism: 18, 39
- galactolipid synthesis, prokaryotic pathway: 17, 1
- Phenylalanine, tyrosine and tryptophan biosynthesis: 16, 24
- Valine, leucine and isoleucine degradation: 16, 44
- Nicotinate and nicotinamide metabolism: 15, 48
- Ubiquinone and other terpenoid-quinone biosynthesis: 15, 5
- Glycolysis / Gluconeogenesis: 14, 40
- pseudo reaction: 13, 0
- Pantothenate and CoA biosynthesis: 12, 19
- Fructose and mannose metabolism: 12, 34
- Glyoxylate and dicarboxylate metabolism: 11, 31
- MetaCyc:gluconeogenesis I: 11, 41
- Riboflavin metabolism: 11, 8
- MetaCyc:Calvin-Benson-Bassham cycle: 11, 48
- Histidine metabolism: 11, 11
- Phylloquinone biosynthesis: 11, 1
- Butanoate metabolism: 10, 33
- MetaCyc:glycolysis I (from glucose 6-phosphate): 10, 35
- Propanoate metabolism: 10, 30
- MetaCyc:L-histidine biosynthesis: 10, 9
- MetaCyc:glycolysis II (from fructose 6-phosphate): 9, 31
- Glucosinolate biosynthesis: 9, 9
- Pentose phosphate pathway: 9, 10
- Nitrogen metabolism: 8, 11
- Lysine biosynthesis: 8, 8
- MetaCyc:Rubisco shunt: 8, 41
- Oxidative phosphate pentose cycle: 8, 18
- MetaCyc:methylerythritol phosphate pathway II: 8, 12
- Tyrosine metabolism: 8, 23
- Strigol biosynthesis: 8, 4
- MetaCyc:L-valine biosynthesis: 7, 8
- Lightreactions: 7, 136
- Glutathione metabolism: 7, 13
- MetaCyc:L-citrulline biosynthesis: 7, 12
- Water-water cycle: 7, 77
- MetaCyc:L-lysine biosynthesis VI: 7, 10
- MetaCyc:glycolysis IV: 7, 28
- MetaCyc:sucrose biosynthesis I (from photosynthesis): 7, 31
- Galactose metabolism: 7, 15
- MetaCyc:L-arginine biosynthesis II (acetyl cycle): 7, 21
- Shikimate Pathway: 7, 18
- IMP synthesis: 7, 12
- MetaCyc:NAD salvage (plants): 7, 41
- Thiamine metabolism: 7, 18
- Cyanoamino acid metabolism: 7, 17
- MetaCyc:2-carboxy-1,4-naphthoquinol biosynthesis: 7, 1
- photorespiration: 6, 31
- MetaCyc:NAD de novo biosynthesis I: 6, 6
- MetaCyc:L-tryptophan biosynthesis: 6, 13
- MetaCyc:L-leucine biosynthesis: 6, 12
- MetaCyc:methylerythritol phosphate pathway I: 6, 10
- terpenoid backbone biosynthesis, MEP/DOXP pathway: 6, 6
- THF biosynthesis: 6, 0
- Tryptophan metabolism: 6, 51
- MetaCyc:1,4-dihydroxy-2-naphthoate biosynthesis II (plants): 6, 1
- Biosynthesis of various nucleotide sugars: 6, 16
- C5-Branched dibasic acid metabolism: 5, 12
- MetaCyc:L-Ndelta-acetylornithine biosynthesis: 5, 3
- MetaCyc:flavin biosynthesis I (bacteria and plants): 5, 4
- glycerophospholipid metabolism: 5, 7
- Sulfur metabolism: 5, 9
- Inositol phosphate metabolism: 5, 3
- MetaCyc:urea cycle: 5, 10
- MetaCyc:inosine-5'-phosphate biosynthesis II: 5, 10
- MetaCyc:L-valine degradation I: 5, 25
- MetaCyc:UMP biosynthesis I: 5, 14
- MetaCyc:chorismate biosynthesis from 3-dehydroquinate: 5, 5
- MetaCyc:sucrose biosynthesis II: 5, 18
- Selenocompound metabolism: 5, 12
- ABA precursors: 5, 15
- MetaCyc:D-galactose degradation I (Leloir pathway): 5, 7
- starch synthesis: 5, 18
- starch degradation: 5, 8
- galactolipid synthesis, eukaryotic pathway: 5, 1
- glycerolipid metabolism: 5, 6
- MetaCyc:tetrahydrofolate biosynthesis II: 5, 4
- Plastoquinone biosynthesis: 5, 7
- MetaCyc:vitamin E biosynthesis (tocopherols): 5, 3
- Biotin metabolism: 5, 3
- MetaCyc:adenosine nucleotides degradation I: 5, 14
- MetaCyc:nitrogen remobilization from senescing leaves: 4, 17
- MetaCyc:pyrimidine ribonucleotides interconversion: 4, 2
- MetaCyc:guanosine ribonucleotides de novo biosynthesis: 4, 6
- MetaCyc:TCA cycle II (plants and fungi): 4, 22
- MetaCyc:TCA cycle variation V (plant): 4, 22
- MetaCyc:pentose phosphate pathway (oxidative branch) I: 4, 6
- MetaCyc:5-aminoimidazole ribonucleotide biosynthesis I: 4, 3
- MetaCyc:L-arginine biosynthesis I (via L-ornithine): 4, 8
- MetaCyc:L-leucine degradation I: 4, 13
- MetaCyc:mevalonate pathway I (eukaryotes and bacteria): 4, 10
- Fatty acid metabolism: 4, 8
- MetaCyc:L-phenylalanine biosynthesis II: 4, 3
- MetaCyc:tetrapyrrole biosynthesis I (from glutamate): 4, 8
- MetaCyc:UDP-N-acetyl-D-glucosamine biosynthesis II: 4, 10
- MetaCyc:starch biosynthesis: 4, 19
- MetaCyc:sucrose degradation II (sucrose synthase): 4, 10
- MetaCyc:3,8-divinyl-chlorophyllide a biosynthesis I (aerobic, light-dependent): 4, 4
- MetaCyc:heme b biosynthesis I (aerobic): 4, 3
- MetaCyc:dTDP-beta-L-rhamnose biosynthesis: 4, 8
- MetaCyc:stachyose degradation: 4, 6
- lipid remodeling, cold stress: 4, 0
- cytokinin biosynthesis: 4, 2
- MetaCyc:S-methyl-5-thio-alpha-D-ribose 1-phosphate degradation I: 4, 6
- MetaCyc:pyrimidine deoxyribonucleotides de novo biosynthesis I: 4, 1
- MetaCyc:pyrimidine deoxyribonucleotides de novo biosynthesis II: 4, 1
- Porphyrin metabolism: 4, 6
- Pinene, camphor and geraniol degradation: 4, 9
- MetaCyc:NAD salvage pathway V (PNC V cycle): 4, 35
- Ascorbate and aldarate metabolism: 4, 17
- MetaCyc:Inorganic Nitrogen Assimilation: 3, 15
- MetaCyc:adenosine ribonucleotides de novo biosynthesis: 3, 5
- MetaCyc:L-ornithine biosynthesis II: 3, 2
- MetaCyc:L-proline biosynthesis I (from L-glutamate): 3, 0
- MetaCyc:glyoxylate cycle: 3, 18
- MetaCyc:L-serine biosynthesis I: 3, 5
- MetaCyc:L-phenylalanine degradation III: 3, 16
- MetaCyc:L-tyrosine biosynthesis II: 3, 3
- MetaCyc:gamma-glutamyl cycle (plant pathway): 3, 7
- MetaCyc:pentose phosphate pathway (non-oxidative branch) I: 3, 10
- MetaCyc:purine deoxyribonucleosides salvage: 3, 4
- MetaCyc:photorespiration I: 3, 18
- MetaCyc:photorespiration III: 3, 18
- MetaCyc:ornithine-citrulline shuttle: 3, 15
- MetaCyc:L-ornithine biosynthesis I: 3, 5
- MetaCyc:GDP-mannose biosynthesis: 3, 9
- MetaCyc:L-arginine degradation VI (arginase 2 pathway): 3, 3
- MetaCyc:S-adenosyl-L-methionine salvage II: 3, 4
- MetaCyc:glucose and glucose-1-phosphate degradation: 3, 5
- MetaCyc:D-galactose detoxification: 3, 6
- lysine synthesis: 3, 5
- diacylglycerol synthesis, chloroplast: 3, 0
- MetaCyc:NAD(P)/NADPH interconversion: 3, 7
- Exchange and demand reactions: 3, 0
- MetaCyc:L-tyrosine degradation I: 3, 14
- Vitamin B6 metabolism: 3, 7
- MetaCyc:phytyl diphosphate biosynthesis: 3, 1
- MetaCyc:phylloquinol biosynthesis: 3, 1
- MetaCyc:ketogenesis: 3, 10
- MetaCyc:coenzyme A biosynthesis II (eukaryotic): 3, 7
- Chlorocyclohexane and chlorobenzene degradation: 3, 5
- Isoflavonoid biosynthesis: 3, 1
- Pentose and glucuronate interconversions: 3, 6
- MetaCyc:L-isoleucine degradation I: 3, 22
- MetaCyc:allantoin degradation to ureidoglycolate II (ammonia producing): 3, 5
- MetaCyc:L-glutamate degradation IV: 3, 12
- MetaCyc:5-deoxystrigol biosynthesis: 3, 3
- MetaCyc:ammonia assimilation cycle II: 2, 15
- MetaCyc:glutamate-glutamine shuttle: 2, 15
- MetaCyc:ammonia assimilation cycle I: 2, 14
- MetaCyc:glutathione-peroxide redox reactions: 2, 5
- MetaCyc:UTP and CTP de novo biosynthesis: 2, 2
- MetaCyc:L-alanine degradation II (to D-lactate): 2, 6
- MetaCyc:reactive oxygen species degradation: 2, 6
- MetaCyc:malate-oxaloacetate shuttle II: 2, 8
- MetaCyc:L-homoserine biosynthesis: 2, 4
- MetaCyc:CMP phosphorylation: 2, 1
- MetaCyc:glutathione biosynthesis: 2, 5
- MetaCyc:beta-alanine biosynthesis II: 2, 1
- MetaCyc:L-citrulline degradation: 2, 6
- MetaCyc:L-threonine biosynthesis: 2, 1
- MetaCyc:3-dehydroquinate biosynthesis I: 2, 13
- MetaCyc:sucrose degradation III (sucrose invertase): 2, 5
- MetaCyc:L-proline biosynthesis III (from L-ornithine): 2, 2
- MetaCyc:seleno-amino acid biosynthesis (plants): 2, 7
- MetaCyc:beta-carotene biosynthesis: 2, 1
- MetaCyc:L-methionine biosynthesis II: 2, 0
- MetaCyc:L-isoleucine biosynthesis I (from threonine): 2, 5
- MetaCyc:violaxanthin, antheraxanthin and zeaxanthin interconversion: 2, 1
- MetaCyc:neoxanthin biosynthesis: 2, 11
- MetaCyc:zeaxanthin biosynthesis: 2, 11
- Lysine degradation: 2, 9
- MetaCyc:GDP-alpha-D-glucose biosynthesis: 2, 5
- MetaCyc:UDP-alpha-D-glucose biosynthesis: 2, 5
- MetaCyc:cyanate degradation: 2, 2
- MetaCyc:assimilatory sulfate reduction II: 2, 5
- sulfur assimilation: 2, 5
- MetaCyc:assimilatory sulfate reduction IV: 2, 5
- MetaCyc:sulfate activation for sulfonation: 2, 5
- THF recycling: 2, 6
- NAD synthesis: 2, 1
- pyruvate decarboxylation: 2, 5
- lysophosphatidic acid synthesis, chloroplast: 2, 1
- phosphatidic acid synthesis, chloroplast: 2, 0
- phosphatidylglycerol synthesis, chloroplast: 2, 1
- sulfolipid synthesis, prokaryotic pathway: 2, 2
- MetaCyc:trans, trans-farnesyl diphosphate biosynthesis: 2, 0
- MetaCyc:alpha-carotene biosynthesis: 2, 1
- MetaCyc:4-aminobenzoate biosynthesis I: 2, 0
- MetaCyc:ethene biosynthesis I (plants): 2, 3
- MetaCyc:nitric oxide biosynthesis I (plants): 2, 1
- MetaCyc:lysine degradation II: 2, 9
- MetaCyc:pyrimidine deoxyribonucleotide phosphorylation: 2, 1
- MetaCyc:detoxification of reactive carbonyls in chloroplasts: 2, 6
- MetaCyc:thiamine diphosphate biosynthesis IV (eukaryotes): 2, 5
- MetaCyc:L-arginine degradation I (arginase pathway): 2, 3
- Salicylic acid biosynthesis: 2, 0
- MetaCyc:trehalose biosynthesis I: 2, 14
- Flavonoid biosynthesis: 2, 6
- MetaCyc:homocysteine and cysteine interconversion: 2, 7
- MetaCyc:mannitol degradation II: 2, 5
- Diterpenoid biosynthesis: 2, 3
- Benzoate degradation: 2, 5
- MetaCyc:L-methionine degradation I (to L-homocysteine): 2, 4
- MetaCyc:UTP and CTP dephosphorylation I: 2, 4
- Aminobenzoate degradation: 2, 2
- Zeatin biosynthesis: 2, 4
- MetaCyc:phosphopantothenate biosynthesis I: 2, 4
- Degradation of aromatic compounds: 2, 4
- alpha-Linolenic acid metabolism: 2, 2
- Phosphonate and phosphinate metabolism: 2, 17
- Styrene degradation: 2, 37
- MetaCyc:uracil degradation I (reductive): 2, 0
- MetaCyc:mannitol biosynthesis: 2, 4
- Steroid biosynthesis: 2, 14
- MetaCyc:pseudouridine degradation: 2, 9
- MetaCyc:allantoin degradation to glyoxylate II: 2, 3
- MetaCyc:biotin biosynthesis from 8-amino-7-oxononanoate I: 2, 2
- Polyketide sugar unit biosynthesis: 2, 3
- MetaCyc:6-hydroxymethyl-dihydropterin diphosphate biosynthesis I: 2, 4
- Phenylpropanoid biosynthesis: 2, 8
- MetaCyc:allantoin degradation to ureidoglycolate I (urea producing): 2, 2
- MetaCyc:4-aminobutanoate degradation I: 2, 5
- MetaCyc:S-methyl-5'-thioadenosine degradation I: 2, 4
- MetaCyc:cyanide detoxification I: 2, 6
- Sphingolipid metabolism: 2, 5
- MetaCyc:L-glutamate biosynthesis V: 1, 5
- MetaCyc:L-glutamate biosynthesis IV: 1, 4
- MetaCyc:glycine degradation: 1, 2
- MetaCyc:ethanol degradation II: 1, 1
- MetaCyc:L-glutamine degradation I: 1, 7
- MetaCyc:L-alanine biosynthesis II: 1, 2
- MetaCyc:L-alanine degradation III: 1, 2
- MetaCyc:superoxide radicals degradation: 1, 2
- MetaCyc:malate-oxaloacetate shuttle I: 1, 7
- MetaCyc:L-aspartate biosynthesis: 1, 3
- MetaCyc:L-aspartate degradation I: 1, 3
- MetaCyc:glycerol-3-phosphate shuttle: 1, 1
- MetaCyc:L-cysteine biosynthesis I: 1, 6
- MetaCyc:adenosine deoxyribonucleotides de novo biosynthesis I: 1, 1
- MetaCyc:photosynthesis light reactions I (plastocyanin): 1, 4
- MetaCyc:L-phenylalanine biosynthesis III (cytosolic, plants): 1, 1
- MetaCyc:gallate biosynthesis: 1, 0
- MetaCyc:L-proline degradation I: 1, 0
- MetaCyc:abscisic acid biosynthesis: 1, 4
- MetaCyc:ascorbate glutathione cycle: 1, 4
- MetaCyc:CO2 fixation into oxaloacetate (anaplerotic): 1, 1
- UMP synthesis: 1, 3
- MetaCyc:L-glutamine biosynthesis I: 1, 10
- glutamine synthesis: 1, 10
- MetaCyc:nitrate reduction II (assimilatory): 1, 1
- nitrate assimilation: 1, 1
- pyrophosphate recycling: 1, 2
- PRPP synthesis: 1, 6
- MetaCyc:UDP-alpha-D-galactose biosynthesis: 1, 0
- UDP-galactose synthesis: 1, 0
- CDP-diacylglycerol synthesis, chloroplast: 1, 1
- phosphatidylglycerophosphate synthesis, chloroplast: 1, 0
- MetaCyc:sulfoquinovosyl diacylglycerol biosynthesis: 1, 2
- sulfolipid synthesis, eukaryotic pathway: 1, 1
- lipid remodeling, heat shock stress: 1, 0
- MetaCyc:jasmonic acid biosynthesis: 1, 1
- oxylipin metabolism: 1, 1
- MetaCyc:geranyl diphosphate biosynthesis: 1, 0
- MetaCyc:polyisoprenoid biosynthesis: 1, 0
- MetaCyc:geranylgeranyl diphosphate biosynthesis: 1, 0
- MetaCyc:plaunotol biosynthesis: 1, 0
- Redox cofactors: 1, 0
- MetaCyc:lutein biosynthesis: 1, 1
- MetaCyc:L-asparagine biosynthesis I: 1, 0
- MetaCyc:trans-zeatin biosynthesis: 1, 2
- MetaCyc:3-(4-hydroxyphenyl)pyruvate biosynthesis: 1, 4
- MetaCyc:phytate degradation I: 1, 1
- MetaCyc:D-myo-inositol (1,4,5)-trisphosphate degradation: 1, 1
- MetaCyc:myo-inositol biosynthesis: 1, 1
- MetaCyc:guanosine deoxyribonucleotides de novo biosynthesis I: 1, 1
- MetaCyc:lysine degradation III: 1, 6
- MetaCyc:methylglyoxal degradation III: 1, 4
- MetaCyc:methylglyoxal degradation I: 1, 3
- MetaCyc:methylglyoxal degradation VIII: 1, 3
- MetaCyc:selenate reduction: 1, 4
- Carotenoid biosynthesis: 1, 2
- MetaCyc:trans-lycopene biosynthesis II (oxygenic phototrophs and green sulfur bacteria): 1, 2
- MetaCyc:D-sorbitol degradation I: 1, 1
- MetaCyc:nonaprenyl diphosphate biosynthesis I: 1, 5
- MetaCyc:nonaprenyl diphosphate biosynthesis II: 1, 2
- MetaCyc:putrescine biosynthesis III: 1, 1
- MetaCyc:salicylate biosynthesis I: 1, 0
- MetaCyc:salicylate biosynthesis II: 1, 0
- MetaCyc:4-amino-2-methyl-5-diphosphomethylpyrimidine biosynthesis I: 1, 11
- MetaCyc:flavonoid biosynthesis (in equisetum): 1, 1
- MetaCyc:L-glutamate degradation I: 1, 4
- MetaCyc:monoterpene biosynthesis: 1, 2
- Monoterpenoid biosynthesis: 1, 2
- MetaCyc:ent-kaurene biosynthesis I: 1, 2
- MetaCyc:putrescine biosynthesis I: 1, 1
- MetaCyc:coumarin biosynthesis (via 2-coumarate): 1, 7
- MetaCyc:NADH repair (eukaryotes): 1, 1
- MetaCyc:NADPH repair (eukaryotes): 1, 1
- MetaCyc:S-adenosyl-L-methionine biosynthesis: 1, 2
- MetaCyc:adenine and adenosine salvage VI: 1, 4
- MetaCyc:guanosine nucleotides degradation I: 1, 4
- MetaCyc:guanosine nucleotides degradation II: 1, 4
- MetaCyc:eumelanin biosynthesis: 1, 2
- Isoquinoline alkaloid biosynthesis: 1, 2
- MetaCyc:salidroside biosynthesis: 1, 5
- MetaCyc:cytokinin-O-glucosides biosynthesis: 1, 4
- Biosynthesis of unsaturated fatty acids: 1, 2
- MetaCyc:traumatin and (Z)-3-hexen-1-yl acetate biosynthesis: 1, 2
- Retinol metabolism: 1, 1
- MetaCyc:hexaprenyl diphosphate biosynthesis: 1, 5
- MetaCyc:heptaprenyl diphosphate biosynthesis: 1, 5
- Steroid degradation: 1, 11
- MetaCyc:plastoquinol-9 biosynthesis I: 1, 1
- Sesquiterpenoid and triterpenoid biosynthesis: 1, 1
- MetaCyc:octaprenyl diphosphate biosynthesis: 1, 13
- MetaCyc:L-arginine degradation X (arginine monooxygenase pathway): 1, 28
- MetaCyc:indole-3-acetate biosynthesis II: 1, 28
- MetaCyc:pyrimidine deoxyribonucleotides dephosphorylation: 1, 0
- MetaCyc:1D-myo-inositol hexakisphosphate biosynthesis III (Spirodela polyrrhiza): 1, 0
- MetaCyc:UDP-beta-L-arabinose biosynthesis I (from UDP-alpha-D-xylose): 1, 4
- MetaCyc:tetrahydrofolate biosynthesis I: 1, 0
- MetaCyc:UDP-alpha-D-galacturonate biosynthesis I (from UDP-D-glucuronate): 1, 9
- MetaCyc:phosphatidylethanolamine biosynthesis II: 1, 5
- MetaCyc:pyrimidine ribonucleosides salvage I: 1, 2
- MetaCyc:pyrimidine ribonucleosides salvage II: 1, 2
- MetaCyc:UDP-alpha-D-xylose biosynthesis: 1, 9
- MetaCyc:urea degradation II: 1, 1
- MetaCyc:GDP-L-fucose biosynthesis II (from L-fucose): 1, 2
- MetaCyc:VTC2 cycle: 1, 3
- MetaCyc:UDP-alpha-D-galacturonate biosynthesis II (from D-galacturonate): 1, 2
- Steroid hormone biosynthesis: 1, 16
- Anthocyanin biosynthesis: 1, 22
- MetaCyc:anthocyanidin modification (Arabidopsis): 1, 22
- MetaCyc:GDP-L-fucose biosynthesis I (from GDP-D-mannose): 1, 2
- MetaCyc:gamma-glutamyl cycle: 1, 2
- MetaCyc:L-asparagine degradation I: 1, 8
- MetaCyc:guanine and guanosine salvage III: 1, 0
- MetaCyc:4-aminobutanoate degradation IV: 1, 3
- MetaCyc:pyruvate fermentation to (S)-lactate: 1, 2
- MetaCyc:pyrimidine deoxyribonucleosides salvage: 1, 2
- MetaCyc:heme a biosynthesis: 1, 1
- Lipopolysaccharide biosynthesis: 1, 2
- MetaCyc:fructose 2,6-bisphosphate biosynthesis: 1, 4
- MetaCyc:cyanide degradation: 1, 2
- MetaCyc:cinnamate esters biosynthesis: 1, 19
- MetaCyc:D-mannose degradation I: 1, 2
- MetaCyc:coniferin metabolism: 1, 0
- MetaCyc:glycerol degradation I: 1, 2
- MetaCyc:UDP-beta-L-rhamnose biosynthesis: 1, 3
- MetaCyc:L-serine biosynthesis II: 1, 2
- MetaCyc:UDP-alpha-D-glucuronate biosynthesis (from myo-inositol): 1, 1
- MetaCyc:glycine biosynthesis: 1, 2
- MetaCyc:UDP-alpha-D-glucuronate biosynthesis (from UDP-glucose): 1, 4
- MetaCyc:sphingolipid biosynthesis (plants): 1, 3

Biomass reaction BiomassRxn (biomass): 5 H2O, water + 10 Adenosine 5-triphosphate + Nicotinamide adenine dinucleotide + 6 Nicotinamide adenine dinucleotide phosphate - reduced + 2.5 O2, oxygen + Glucose + 5 H+, proton + Pigments + Proteins + Lipid + Starch, X+5 glucose units + Secondary metabolites and precursors prod. in chloroplast => 5 Nicotinamide adenine dinucleotide phosphate + 10 Adenosine 5-diphosphate + 10 Orthophosphate

Biomass reaction PigmentPool (biomass): 0.1305 beta-Carotene + [PR010401] Chlorophyll_a + 0.3212 [PR010401] Chlorophyll_b + 0.0112 Zeaxanthin + 0.0112 Antheraxanthin + 0.1497 Lutein + 0.0596 neoxanthin + 0.0112 Violaxanthin => Pigments